One subsystem of Lactobacillus coryniformis subsp. coryniformis KCTC 3167 = DSM 20001 (Tjmoutinho/Lactobacillus), a genome-scale metabolic model of Loigolactobacillus coryniformis subsp. coryniformis KCTC 3167 = DSM 20001: 15 reactions and 18 genes.
The model file names no subsystems; reactions are grouped by the subsystem or pathway that their identifiers have in BiGG, VMH, KEGG or MetaCyc, so a group may be only a fragment of its pathway.

reaction | equation | compartment | EC | gene rule | PMID
acetyl-CoA:L-serine O-acetyltransferase | Acetyl-CoA + L-Serine -> CoA + O-Acetyl-L-serine | cytosol | 2.3.1.30 | 913848_._7_._peg_._810 | -
Methylthioadenosine methylthioribohydrolase | H2O + 5-Methylthioadenosine <-> Adenine + 5-Methylthio-D-ribose | cytosol | 3.2.2.16, 3.2.2.9 | 913848_._7_._peg_._1288 and 913848_._7_._peg_._1288 | -
S-Adenosyl-L-homocysteine homocysteinylribohydrolase | H2O + S-Adenosyl-homocysteine <-> Adenine + S-Ribosylhomocysteine | cytosol | 3.2.2.9 | 913848_._7_._peg_._1288 and 913848_._7_._peg_._1288 | -
L-Cysteine hydrogen-sulfide-lyase (deaminating; pyruvate-forming) | H2O + L-Cysteine -> NH3 + Pyruvate + H+ + H2S | cytosol | 4.1.99.1, 4.4.1.1, 4.4.1.28 | 913848_._7_._peg_._811 or 913848_._7_._peg_._2249 | -
O4-succinyl-L-homoserine:hydrogen sulfide S-(3-amino-3-carboxypropyl)transferase | H2S + O-Succinyl-L-homoserine -> Succinate + Homocysteine | cytosol | 2.5.1.-, 2.5.1.48 | 913848_._7_._peg_._1929 or 913848_._7_._peg_._2549 or 913848_._7_._peg_._818 | -
S-Adenosyl-L-methionine:L-homocysteine S-methyltransferase | S-Adenosyl-L-methionine + Homocysteine <-> S-Adenosyl-homocysteine + L-Methionine + H+ | cytosol | 2.1.1.10 | 913848_._7_._peg_._2559 | -
5-Methyltetrahydropteroyltri-L-glutamate:L-homocysteine S-methyltransferase | Homocysteine + 5-Methyltetrahydropteroyltri-L-glutamate <-> L-Methionine + Tetrahydropteroyltri-L-glutamate | cytosol | 2.1.1.14 | 913848_._7_._peg_._1544 or 913848_._7_._peg_._356 | -
ATP:L-methionine S-adenosyltransferase | H2O + ATP + L-Methionine -> Phosphate + PPi + S-Adenosyl-L-methionine + H+ | cytosol | 2.5.1.6 | 913848_._7_._peg_._1882 | -
O-acetyl-L-homoserine:hydrogen sulfide S-(3-amino-3-carboxypropyl)transferase | H2S + O-Acetyl-L-homoserine -> Acetate + Homocysteine | cytosol | 2.5.1.49, 4.2.99.10 | 913848_._7_._peg_._1929 or 913848_._7_._peg_._2549 or 913848_._7_._peg_._818 | -
O-Acetyl-L-homoserine succinate-lyase (adding cysteine) | L-Cysteine + O-Acetyl-L-homoserine <-> Acetate + H+ + Cystathionine | cytosol | 2.5.1.48 | 913848_._7_._peg_._2254 | -
Acetyl-CoA:L-homoserine O-acetyltransferase | Acetyl-CoA + L-Homoserine -> CoA + O-Acetyl-L-homoserine | cytosol | 2.3.1.31 | 913848_._7_._peg_._485 | -
O-acetyl-L-homoserine acetate-lyase (L-homocysteine forming) | H2S2O3 + O-Acetyl-L-homoserine + trdrd -> Acetate + H+ + Sulfite + Homocysteine + trdox | cytosol | - | 913848_._7_._peg_._1929 or 913848_._7_._peg_._2549 or 913848_._7_._peg_._818 | -
3-Mercaptolactate:NAD+ oxidoreductase | NAD + 3-Mercaptolactate <-> NADH + H+ + Mercaptopyruvate | cytosol | 1.1.1.27 | 913848_._7_._peg_._2211 or 913848_._7_._peg_._2546 or 913848_._7_._peg_._2725 or 913848_._7_._peg_._621 | -
Succinyl-CoA:L-homoserine O-succinyltransferase | Succinyl-CoA + L-Homoserine -> CoA + O-Succinyl-L-homoserine | cytosol | 2.3.1.46 | 913848_._7_._peg_._1930 | -
O-Succinyl-L-homoserine succinate-lyase (deaminating; 2-oxobutanoate-forming) | H2O + O-Succinyl-L-homoserine -> NH3 + Succinate + H+ + 2-Oxobutyrate | cytosol | 2.5.1.48, 4.3.1.- | 913848_._7_._peg_._2254 | -

Subsystem: Cysteine and methionine metabolism